A KEGG organism pathway
Organism: Campylobacter jejuni 32488 (Prokaryotes > Bacteria > Campylobacterota > Campylobacter)
Projected from a reference pathway through KEGG orthologs, so not all of it need apply to this organism.

Reaction sequence 1:
1) Acetyl-[acyl-carrier protein] + Malonyl-[acyl-carrier protein] => Acetoacetyl-[acp]. Acetyl-[acyl-carrier protein] + Malonyl-[acyl-carrier protein] <=> Acetoacetyl-[acp] + CO2 + Acyl-carrier protein (R04355, EC 2.3.1.179). Catalysed by 3-oxoacyl-[acyl-carrier-protein] synthase II: M635_06555.
2) Acetoacetyl-[acp] => (3R)-3-Hydroxybutanoyl-[acyl-carrier protein]. (3R)-3-Hydroxybutanoyl-[acyl-carrier protein] + NADP+ <=> Acetoacetyl-[acp] + NADPH + H+ (R04533, EC 1.1.1.100). Catalysed by 3-oxoacyl-[acyl-carrier protein] reductase: M635_06520.
3) (3R)-3-Hydroxybutanoyl-[acyl-carrier protein] => But-2-enoyl-[acyl-carrier protein]. (3R)-3-Hydroxybutanoyl-[acyl-carrier protein] <=> But-2-enoyl-[acyl-carrier protein] + H2O (R04428, EC 4.2.1.59). Catalysed by 3-hydroxyacyl-[acyl-carrier-protein] dehydratase: M635_05645.
4) But-2-enoyl-[acyl-carrier protein] => Butyryl-[acp]. Butyryl-[acp] + NAD+ <=> But-2-enoyl-[acyl-carrier protein] + NADH + H+ (R04429, EC 1.3.1.9). Catalysed by enoyl-[acyl-carrier protein] reductase I: M635_02675. Alternatively: Butyryl-[acp] + NADP+ <=> But-2-enoyl-[acyl-carrier protein] + NADPH + H+ (R04430, EC 1.3.1.10). Catalysed by enoyl-[acyl-carrier protein] reductase I: M635_02675.
5) Butyryl-[acp] + Malonyl-[acyl-carrier protein] => 3-Oxohexanoyl-[acp]. Butyryl-[acp] + Malonyl-[acyl-carrier protein] <=> 3-Oxohexanoyl-[acp] + CO2 + Acyl-carrier protein (R04952, EC 2.3.1.179). Catalysed by 3-oxoacyl-[acyl-carrier-protein] synthase II: M635_06555.
6) 3-Oxohexanoyl-[acp] => (3R)-3-Hydroxyhexanoyl-[acyl-carrier protein]. (3R)-3-Hydroxyhexanoyl-[acyl-carrier protein] + NADP+ <=> 3-Oxohexanoyl-[acp] + NADPH + H+ (R04953, EC 1.1.1.100). Catalysed by 3-oxoacyl-[acyl-carrier protein] reductase: M635_06520.
7) (3R)-3-Hydroxyhexanoyl-[acyl-carrier protein] => trans-Hex-2-enoyl-[acp]. (3R)-3-Hydroxyhexanoyl-[acyl-carrier protein] <=> trans-Hex-2-enoyl-[acp] + H2O (R04954, EC 4.2.1.59). Catalysed by 3-hydroxyacyl-[acyl-carrier-protein] dehydratase: M635_05645.
8) trans-Hex-2-enoyl-[acp] => Hexanoyl-[acp]. Hexanoyl-[acp] + NAD+ <=> trans-Hex-2-enoyl-[acp] + NADH + H+ (R04955, EC 1.3.1.9). Catalysed by enoyl-[acyl-carrier protein] reductase I: M635_02675. Alternatively: Hexanoyl-[acp] + NADP+ <=> trans-Hex-2-enoyl-[acp] + NADPH + H+ (R04956, EC 1.3.1.10). Catalysed by enoyl-[acyl-carrier protein] reductase I: M635_02675.
9) Hexanoyl-[acp] + Malonyl-[acyl-carrier protein] => 3-Oxooctanoyl-[acp]. Hexanoyl-[acp] + Malonyl-[acyl-carrier protein] <=> 3-Oxooctanoyl-[acp] + CO2 + Acyl-carrier protein (R04957, EC 2.3.1.179). Catalysed by 3-oxoacyl-[acyl-carrier-protein] synthase II: M635_06555.
10) 3-Oxooctanoyl-[acp] => (3R)-3-Hydroxyoctanoyl-[acyl-carrier protein]. (3R)-3-Hydroxyoctanoyl-[acyl-carrier protein] + NADP+ <=> 3-Oxooctanoyl-[acp] + NADPH + H+ (R04536, EC 1.1.1.100). Catalysed by 3-oxoacyl-[acyl-carrier protein] reductase: M635_06520.
11) (3R)-3-Hydroxyoctanoyl-[acyl-carrier protein] => trans-Oct-2-enoyl-[acp]. (3R)-3-Hydroxyoctanoyl-[acyl-carrier protein] <=> trans-Oct-2-enoyl-[acp] + H2O (R04537, EC 4.2.1.59). Catalysed by 3-hydroxyacyl-[acyl-carrier-protein] dehydratase: M635_05645.
12) trans-Oct-2-enoyl-[acp] => Octanoyl-[acp]. Octanoyl-[acp] + NAD+ <=> trans-Oct-2-enoyl-[acp] + NADH + H+ (R04958, EC 1.3.1.9). Catalysed by enoyl-[acyl-carrier protein] reductase I: M635_02675. Alternatively: Octanoyl-[acp] + NADP+ <=> trans-Oct-2-enoyl-[acp] + NADPH + H+ (R04959, EC 1.3.1.10). Catalysed by enoyl-[acyl-carrier protein] reductase I: M635_02675.
13) Octanoyl-[acp] + Malonyl-[acyl-carrier protein] => 3-Oxodecanoyl-[acp]. Octanoyl-[acp] + Malonyl-[acyl-carrier protein] <=> 3-Oxodecanoyl-[acp] + CO2 + Acyl-carrier protein (R04960, EC 2.3.1.179). Catalysed by 3-oxoacyl-[acyl-carrier-protein] synthase II: M635_06555.
14) 3-Oxodecanoyl-[acp] => (3R)-3-Hydroxydecanoyl-[acyl-carrier protein]. (3R)-3-Hydroxydecanoyl-[acyl-carrier protein] + NADP+ <=> 3-Oxodecanoyl-[acp] + NADPH (R04534, EC 1.1.1.100). Catalysed by 3-oxoacyl-[acyl-carrier protein] reductase: M635_06520.
15) (3R)-3-Hydroxydecanoyl-[acyl-carrier protein] => trans-Dec-2-enoyl-[acp]. (3R)-3-Hydroxydecanoyl-[acyl-carrier protein] <=> trans-Dec-2-enoyl-[acp] + H2O (R04535, EC 4.2.1.59). Catalysed by 3-hydroxyacyl-[acyl-carrier-protein] dehydratase: M635_05645.
16) trans-Dec-2-enoyl-[acp] => Decanoyl-[acp]. Decanoyl-[acp] + NAD+ <=> trans-Dec-2-enoyl-[acp] + NADH + H+ (R04961, EC 1.3.1.9). Catalysed by enoyl-[acyl-carrier protein] reductase I: M635_02675. Alternatively: Decanoyl-[acp] + NADP+ <=> trans-Dec-2-enoyl-[acp] + NADPH + H+ (R04962, EC 1.3.1.10). Catalysed by enoyl-[acyl-carrier protein] reductase I: M635_02675.
17) Decanoyl-[acp] + Malonyl-[acyl-carrier protein] => 3-Oxododecanoyl-[acp]. Decanoyl-[acp] + Malonyl-[acyl-carrier protein] <=> 3-Oxododecanoyl-[acp] + CO2 + Acyl-carrier protein (R04963, EC 2.3.1.179). Catalysed by 3-oxoacyl-[acyl-carrier-protein] synthase II: M635_06555.
18) 3-Oxododecanoyl-[acp] => (3R)-3-Hydroxydodecanoyl-[acyl-carrier protein]. (3R)-3-Hydroxydodecanoyl-[acyl-carrier protein] + NADP+ <=> 3-Oxododecanoyl-[acp] + NADPH + H+ (R04964, EC 1.1.1.100). Catalysed by 3-oxoacyl-[acyl-carrier protein] reductase: M635_06520.
19) (3R)-3-Hydroxydodecanoyl-[acyl-carrier protein] => trans-Dodec-2-enoyl-[acp]. (3R)-3-Hydroxydodecanoyl-[acyl-carrier protein] <=> trans-Dodec-2-enoyl-[acp] + H2O (R04965, EC 4.2.1.59). Catalysed by 3-hydroxyacyl-[acyl-carrier-protein] dehydratase: M635_05645.
20) trans-Dodec-2-enoyl-[acp] => Dodecanoyl-[acyl-carrier protein]. Dodecanoyl-[acyl-carrier protein] + NAD+ <=> trans-Dodec-2-enoyl-[acp] + NADH + H+ (R04724, EC 1.3.1.9). Catalysed by enoyl-[acyl-carrier protein] reductase I: M635_02675. Alternatively: Dodecanoyl-[acyl-carrier protein] + NADP+ <=> trans-Dodec-2-enoyl-[acp] + NADPH + H+ (R04725, EC 1.3.1.10). Catalysed by enoyl-[acyl-carrier protein] reductase I: M635_02675.
21) Dodecanoyl-[acyl-carrier protein] + Malonyl-[acyl-carrier protein] => 3-Oxotetradecanoyl-[acp]. Dodecanoyl-[acyl-carrier protein] + Malonyl-[acyl-carrier protein] <=> 3-Oxotetradecanoyl-[acp] + CO2 + Acyl-carrier protein (R04726, EC 2.3.1.179). Catalysed by 3-oxoacyl-[acyl-carrier-protein] synthase II: M635_06555.
22) 3-Oxotetradecanoyl-[acp] => (3R)-3-Hydroxytetradecanoyl-[acyl-carrier protein]. (3R)-3-Hydroxytetradecanoyl-[acyl-carrier protein] + NADP+ <=> 3-Oxotetradecanoyl-[acp] + NADPH + H+ (R04566, EC 1.1.1.100). Catalysed by 3-oxoacyl-[acyl-carrier protein] reductase: M635_06520.
23) (3R)-3-Hydroxytetradecanoyl-[acyl-carrier protein] => trans-Tetradec-2-enoyl-[acp]. (3R)-3-Hydroxytetradecanoyl-[acyl-carrier protein] <=> trans-Tetradec-2-enoyl-[acp] + H2O (R04568, EC 4.2.1.59). Catalysed by 3-hydroxyacyl-[acyl-carrier-protein] dehydratase: M635_05645.
24) trans-Tetradec-2-enoyl-[acp] => Tetradecanoyl-[acp]. Tetradecanoyl-[acp] + NAD+ <=> trans-Tetradec-2-enoyl-[acp] + NADH + H+ (R04966, EC 1.3.1.9). Catalysed by enoyl-[acyl-carrier protein] reductase I: M635_02675. Alternatively: Tetradecanoyl-[acp] + NADP+ <=> trans-Tetradec-2-enoyl-[acp] + NADPH + H+ (R04967, EC 1.3.1.10). Catalysed by enoyl-[acyl-carrier protein] reductase I: M635_02675.
25) Tetradecanoyl-[acp] + Malonyl-[acyl-carrier protein] => 3-Oxohexadecanoyl-[acp]. Tetradecanoyl-[acp] + Malonyl-[acyl-carrier protein] <=> 3-Oxohexadecanoyl-[acp] + CO2 + Acyl-carrier protein (R04968, EC 2.3.1.179). Catalysed by 3-oxoacyl-[acyl-carrier-protein] synthase II: M635_06555.
26) 3-Oxohexadecanoyl-[acp] => (3R)-3-Hydroxypalmitoyl-[acyl-carrier protein]. (3R)-3-Hydroxypalmitoyl-[acyl-carrier protein] + NADP+ <=> 3-Oxohexadecanoyl-[acp] + NADPH + H+ (R04543, EC 1.1.1.100). Catalysed by 3-oxoacyl-[acyl-carrier protein] reductase: M635_06520.
27) (3R)-3-Hydroxypalmitoyl-[acyl-carrier protein] => trans-Hexadec-2-enoyl-[acp]. (3R)-3-Hydroxypalmitoyl-[acyl-carrier protein] <=> trans-Hexadec-2-enoyl-[acp] + H2O (R04544, EC 4.2.1.59). Catalysed by 3-hydroxyacyl-[acyl-carrier-protein] dehydratase: M635_05645.
28) trans-Hexadec-2-enoyl-[acp] => Hexadecanoyl-[acp]. Hexadecanoyl-[acp] + NAD+ <=> trans-Hexadec-2-enoyl-[acp] + NADH + H+ (R04969, EC 1.3.1.9). Catalysed by enoyl-[acyl-carrier protein] reductase I: M635_02675. Alternatively: Hexadecanoyl-[acp] + NADP+ <=> trans-Hexadec-2-enoyl-[acp] + NADPH + H+ (R04970, EC 1.3.1.10). Catalysed by enoyl-[acyl-carrier protein] reductase I: M635_02675.

Reaction sequence 2 (genes listed for only part of it):
1) Acetyl-CoA => Malonyl-CoA. ATP + Acetyl-CoA + HCO3- <=> ADP + Orthophosphate + Malonyl-CoA (R00742, EC 6.4.1.2). Catalysed by acetyl-CoA carboxylase, biotin carboxylase subunit: M635_02145; acetyl-CoA carboxylase carboxyl transferase subunit alpha: M635_06560; acetyl-CoA carboxylase carboxyl transferase subunit beta: M635_04980; acetyl-CoA carboxylase biotin carboxyl carrier protein: M635_02150.
2) Malonyl-CoA => Malonyl-[acyl-carrier protein]. Malonyl-CoA + Acyl-carrier protein <=> CoA + Malonyl-[acyl-carrier protein] (R01626, EC 2.3.1.39). Catalysed by [acyl-carrier-protein] S-malonyltransferase: M635_04925.
3) From the substrate of step 1: Acetyl-CoA => Acetyl-[acyl-carrier protein]. Reaction R01624. No gene is listed for this step.
4) Acetyl-[acyl-carrier protein] + Malonyl-[acyl-carrier protein] => Acetoacetyl-[acp]. Reaction R04355 (M635_06555), as in step 1 of reaction sequence 1.
* Alternative to steps 3-4: Acetyl-CoA + Malonyl-[acyl-carrier protein] => Acetoacetyl-[acp]. Acetyl-CoA + Malonyl-[acyl-carrier protein] <=> Acetoacetyl-[acp] + CoA + CO2 (R10707, EC 2.3.1.180). Catalysed by 3-oxoacyl-[acyl-carrier-protein] synthase III: M635_02200, M635_05940.

Further reactions:
* Hexadecanoyl-[acp] => 3-Oxostearoyl-[acp]. Hexadecanoyl-[acp] + Malonyl-[acyl-carrier protein] <=> 3-Oxostearoyl-[acp] + Acyl-carrier protein + CO2 (R07762, EC 2.3.1.179). Catalysed by 3-oxoacyl-[acyl-carrier-protein] synthase II: M635_06555.
* 3-Oxostearoyl-[acp] => (3R)-3-Hydroxyoctadecanoyl-[acyl-carrier protein]. 3-Oxostearoyl-[acp] + NADPH + H+ <=> (3R)-3-Hydroxyoctadecanoyl-[acyl-carrier protein] + NADP+ (R07763, EC 1.1.1.100). Catalysed by 3-oxoacyl-[acyl-carrier protein] reductase: M635_06520.
* (3R)-3-Hydroxyoctadecanoyl-[acyl-carrier protein] => (2E)-Octadecenoyl-[acp]. (3R)-3-Hydroxyoctadecanoyl-[acyl-carrier protein] <=> (2E)-Octadecenoyl-[acp] + H2O (R07764, EC 2.3.1.-, 4.2.1.-). Catalysed by 3-hydroxyacyl-[acyl-carrier-protein] dehydratase: M635_05645.
* (2E)-Octadecenoyl-[acp] => Octadecanoyl-[acyl-carrier protein]. (2E)-Octadecenoyl-[acp] + NADH + H+ <=> Octadecanoyl-[acyl-carrier protein] + NAD+ (R07765, EC 1.3.1.9). Catalysed by enoyl-[acyl-carrier protein] reductase I: M635_02675.

The pathway described above: Fatty acid metabolism - Campylobacter jejuni 32488
KEGG pathway cjz01212
Class: Pathway map

Modules complete in this genome:
* Fatty acid biosynthesis, initiation (M00082)
* Fatty acid biosynthesis, elongation (M00083)

Related pathways:
* Citrate cycle (TCA cycle)
